One subsystem of GCF_964248735.1 (pascalaldo/bigg_models_data), a genome-scale metabolic model of an organism or community that the file does not name: 22 reactions and 30 genes.
The model file names no subsystems; reactions are grouped by the subsystem or pathway that their identifiers have in BiGG, VMH, KEGG or MetaCyc, so a group may be only a fragment of its pathway.

- L-Aspartate + GTP + IMP → N6-(1,2-Dicarboxyethyl)-AMP + GDP + 2 H+ + Phosphate in the cytosol. Adenylosuccinate synthase (EC 6.3.4.4), encoded by CLOINNGCF_964248735_11390. Rhea 15753, 15754; KEGG R01135; MetaNetX MNXR95495.
- N6-(1,2-Dicarboxyethyl)-AMP ⇌ AMP + Fumarate in the cytosol. Adenylsuccinate lyase (EC 4.3.2.2), encoded by CLOINNGCF_964248735_11410. Rhea 16853, 16854; KEGG R01083; MetaNetX MNXR95493.
- (S)-2-[5-Amino-1-(5-phospho-D-ribosyl)imidazole-4-carboxamido]succinate ⇌ 5-Amino-1-(5-Phospho-D-ribosyl)imidazole-4-carboxamide + Fumarate in the cytosol. Adenylosuccinate lyase (EC 4.3.2.2), encoded by CLOINNGCF_964248735_11410. Rhea 23920, 23921; KEGG R04559; MetaNetX MNXR108966.
- 10-Formyltetrahydrofolate + 5-Amino-1-(5-Phospho-D-ribosyl)imidazole-4-carboxamide ⇌ 5-Formamido-1-(5-phospho-D-ribosyl)imidazole-4-carboxamide + 5,6,7,8-Tetrahydrofolate in the cytosol. Phosphoribosylaminoimidazolecarboxamide formyltransferase (EC 2.1.2.3), encoded by CLOINNGCF_964248735_07250. Rhea 22192, 22193; KEGG R04560; MetaNetX MNXR95639.
- H2O + IMP ⇌ 5-Formamido-1-(5-phospho-D-ribosyl)imidazole-4-carboxamide in the cytosol. IMP cyclohydrolase (EC 2.1.2.3, 3.5.4.10), encoded by CLOINNGCF_964248735_07250. Rhea 18445, 18446; KEGG R01127; MetaNetX MNXR100783.
- 10-Formyltetrahydrofolate + N1-(5-Phospho-D-ribosyl)glycinamide ⇌ N2-Formyl-N1-(5-phospho-D-ribosyl)glycinamide + H+ + 5,6,7,8-Tetrahydrofolate in the cytosol. Phosphoribosylglycinamide formyltransferase (EC 2.1.2.2), encoded by CLOINNGCF_964248735_07255. Rhea 15053, 15054; KEGG R04325; MetaNetX MNXR99623.
- ATP + N2-Formyl-N1-(5-phospho-D-ribosyl)glycinamide + L-Glutamine + H2O → ADP + 2-(Formamido)-N1-(5-phospho-D-ribosyl)acetamidine + L-Glutamate + 2 H+ + Phosphate in the cytosol. Phosphoribosylformylglycinamidine synthase (EC 6.3.5.3), encoded by CLOINNGCF_964248735_07270. Rhea 17129, 17130; MetaNetX MNXR138721.
- L-Aspartate + Carbamoyl phosphate → N-Carbamoyl-L-aspartate + H+ + Phosphate in the cytosol. Aspartate carbamoyltransferase (EC 2.1.3.2), encoded by CLOINNGCF_964248735_13165 or CLOINNGCF_964248735_16475. Rhea 20013, 20014; KEGG R01397; MetaNetX MNXR96080.
- (S)-Dihydroorotate + H2O ⇌ N-Carbamoyl-L-aspartate + H+ in the cytosol. Dihydroorotase (EC 3.5.2.3), encoded by CLOINNGCF_964248735_13170 or CLOINNGCF_964248735_16475 or CLOINNGCF_964248735_19530. Rhea 24296, 24297; KEGG R01993; MetaNetX MNXR97428.
- ATP + L-Glutamine + H2O + UTP → ADP + CTP + L-Glutamate + 2 H+ + Phosphate in the cytosol. CTP synthase (glutamine) (EC 6.3.4.2), encoded by CLOINNGCF_964248735_11405. Rhea 26426, 26427; KEGG R00573; MetaNetX MNXR96945.
- (S)-Dihydroorotate + Menaquinone 8 → Menaquinol 8 + Orotate in the cytosol. Dihydroorotic acid (menaquinone-8), encoded by CLOINNGCF_964248735_04350. Rhea 29199, 29200; MetaNetX MNXR97421.
- Orotidine 5'-phosphate + Diphosphate ⇌ Orotate + 5-Phospho-alpha-D-ribose 1-diphosphate in the cytosol. Orotate phosphoribosyltransferase (EC 2.4.2.10), encoded by CLOINNGCF_964248735_13200. Rhea 10380, 10381; KEGG R01870; MetaNetX MNXR102231.
- L-Glutamine + H2O + 5-Phospho-alpha-D-ribose 1-diphosphate → L-Glutamate + Diphosphate + 5-Phospho-beta-D-ribosylamine in the cytosol. Glutamine phosphoribosyldiphosphate amidotransferase (EC 2.4.2.14), encoded by CLOINNGCF_964248735_02645 or CLOINNGCF_964248735_18720. Rhea 14905, 14906; KEGG R01072; MetaNetX MNXR100287.
- ATP + Glycine + 5-Phospho-beta-D-ribosylamine ⇌ ADP + N1-(5-Phospho-D-ribosyl)glycinamide + H+ + Phosphate in the cytosol. Phosphoribosylglycinamide synthase (EC 6.3.4.13), encoded by CLOINNGCF_964248735_05195. KEGG R04144; MetaNetX MNXR103139.
- ATP + Formate + N1-(5-Phospho-D-ribosyl)glycinamide → ADP + N2-Formyl-N1-(5-phospho-D-ribosyl)glycinamide + H+ + Phosphate in the cytosol. GAR transformylase-T (EC 2.1.2.-), encoded by CLOINNGCF_964248735_16475. Rhea 24829, 24830; KEGG R06974; MetaNetX MNXR100042.
- (S)-Dihydroorotate + O2 → Hydrogen peroxide + Orotate in the cytosol. Dihydoorotic acid dehydrogenase  irreversible (EC 1.3.99.11), encoded by CLOINNGCF_964248735_13185 and CLOINNGCF_964248735_13190. Rhea 15441, 15442; MetaNetX MNXR97426.
- H2O + IMP + NAD+ → H+ + NADH + Xanthosine 5'-phosphate in the cytosol. IMP dehydrogenase (EC 1.1.1.205), encoded by CLOINNGCF_964248735_03430 or CLOINNGCF_964248735_09675. Rhea 11708, 11709; KEGG R01130; MetaNetX MNXR100830.
- ATP + L-Glutamine + H2O + Xanthosine 5'-phosphate → AMP + L-Glutamate + GMP + 2 H+ + Diphosphate in the cytosol. GMP synthase (EC 6.3.5.2), encoded by CLOINNGCF_964248735_03250 or CLOINNGCF_964248735_14035. Rhea 11680, 11681; KEGG R01231; MetaNetX MNXR100384.
- DATP + GMP ⇌ DADP + GDP in the cytosol. Guanylate kinase  GMPdATP (EC 2.7.4.8), encoded by CLOINNGCF_964248735_17730. MetaNetX MNXR100145.
- H+ + Orotidine 5'-phosphate → CO2 + UMP in the cytosol. Orotidine-5'-phosphate decarboxylase (EC 4.1.1.23), encoded by CLOINNGCF_964248735_13195. Rhea 11596, 11597; KEGG R00965; MetaNetX MNXR102190.
- 5-amino-1-(5-phospho-D-ribosyl)imidazole-4-carboxylate + L-Aspartate + ATP → (S)-2-[5-Amino-1-(5-phospho-D-ribosyl)imidazole-4-carboxamido]succinate + ADP + H+ + Phosphate in the cytosol. Phosphoribosylaminoimidazolesuccinocarboxamide synthase (EC 6.3.2.6), encoded by CLOINNGCF_964248735_11415. Rhea 22628, 22629; KEGG R04591; MetaNetX MNXR108987.
- Alpha-D-Ribose 5-phosphate + Uracil ⇌ H2O + Pseudouridine 5 phosphate in the cytosol. YUMP synthetase, encoded by CLOINNGCF_964248735_10960 or CLOINNGCF_964248735_11290 or (CLOINNGCF_964248735_11290 and CLOINNGCF_964248735_17070) or (CLOINNGCF_964248735_02075 and CLOINNGCF_964248735_03075 and CLOINNGCF_964248735_11765). MetaNetX MNXR103310.

Genes: CLOINNGCF_964248735_11410, CLOINNGCF_964248735_11390, CLOINNGCF_964248735_07250, CLOINNGCF_964248735_13165, CLOINNGCF_964248735_16475, CLOINNGCF_964248735_11405, CLOINNGCF_964248735_04350, CLOINNGCF_964248735_13185, CLOINNGCF_964248735_13190, CLOINNGCF_964248735_13170, CLOINNGCF_964248735_19530, CLOINNGCF_964248735_07255, CLOINNGCF_964248735_17730, CLOINNGCF_964248735_02645, CLOINNGCF_964248735_18720, CLOINNGCF_964248735_03250, CLOINNGCF_964248735_14035, CLOINNGCF_964248735_03430, CLOINNGCF_964248735_09675, CLOINNGCF_964248735_13195, CLOINNGCF_964248735_13200, CLOINNGCF_964248735_05195, CLOINNGCF_964248735_11415, CLOINNGCF_964248735_07270, CLOINNGCF_964248735_10960, CLOINNGCF_964248735_11290, CLOINNGCF_964248735_17070, CLOINNGCF_964248735_02075, CLOINNGCF_964248735_03075, CLOINNGCF_964248735_11765

Subsystem: Purine and Pyrimidine Biosynthesis